AGORA2 Lactobacillus reuteri SD2112 ATCC 55730: Purine synthesis
Organism: Lactobacillus reuteri SD2112 ATCC 55730
11 reactions and 13 genes.
Reactions are grouped by the subsystem they have in other AGORA2 strains.

- N6-(1,2-Dicarboxyethyl)-AMP <=> AMP + Fumarate in the cytoplasm. adenylsuccinate lyase (EC 4.3.2.2), encoded by 491077.3.peg.404.
- (S)-2-[5-Amino-1-(5-phospho-D-ribosyl)imidazole-4-carboxamido]succinate <=> 5-Amino-1-(5-Phospho-D-ribosyl)imidazole-4-carboxamide + Fumarate in the cytoplasm. adenylosuccinate lyase (EC 4.3.2.2), encoded by 491077.3.peg.404.
- 10-Formyltetrahydrofolate + 5-Amino-1-(5-Phospho-D-ribosyl)imidazole-4-carboxamide <=> 5-Formamido-1-(5-phospho-D-ribosyl)imidazole-4-carboxamide + 5,6,7,8-Tetrahydrofolate in the cytoplasm. Phosphoribosylaminoimidazolecarboxamide Formyltransferase (EC 2.1.2.3), encoded by 491077.3.412_12.peg.
- H2O + IMP <=> 5-Formamido-1-(5-phospho-D-ribosyl)imidazole-4-carboxamide in the cytoplasm. IMP Cyclohydrolase (EC 2.1.2.3, 3.5.4.10), encoded by 491077.3.412_12.peg.
- L-glutamine + H2O + 5-Phospho-alpha-D-ribose 1-diphosphate => L-glutamate + Diphosphate + 5-Phospho-beta-D-ribosylamine in the cytoplasm. Glutamine Phosphoribosyldiphosphate Amidotransferase (EC 2.4.2.14), encoded by 491077.3.409.peg.
- ATP + Glycine + 5-Phospho-beta-D-ribosylamine => ADP + N1-(5-Phospho-D-ribosyl)glycinamide + H+ + phosphate in the cytoplasm. phosphoribosylglycinamide synthetase (EC 6.3.4.13), encoded by 491077.3.413.peg.
- 10-Formyltetrahydrofolate + N1-(5-Phospho-D-ribosyl)glycinamide => N2-Formyl-N1-(5-phospho-D-ribosyl)glycinamide + H+ + 5,6,7,8-Tetrahydrofolate in the cytoplasm. phosphoribosylglycinamide formyltransferase, irreversible (EC 2.1.2.2), encoded by 491077.3.411_3.peg.
- ATP + N2-Formyl-N1-(5-phospho-D-ribosyl)glycinamide + L-glutamine + H2O => ADP + 2-(Formamido)-N1-(5-phospho-D-ribosyl)acetamidine + L-glutamate + H+ + phosphate in the cytoplasm. Phosphoribosylformylglycinamidine Synthase (EC 6.3.5.3), encoded by 491077.3.406_7.peg or 491077.3.407_6.peg or 491077.3.408_5.peg.
- ATP + 2-(Formamido)-N1-(5-phospho-D-ribosyl)acetamidine => ADP + 5-amino-1-(5-phospho-D-ribosyl)imidazole + 2 H+ + phosphate in the cytoplasm. phosphoribosylaminoimidazole synthase (EC 6.3.3.1), encoded by 491077.3.410_8.peg.
- 5-amino-1-(5-phospho-D-ribosyl)imidazole + ATP + Bicarbonate => 5-amino-1-(5-phospho-D-ribosyl)imidazole-4-carboxylate + ADP + H+ + phosphate in the cytoplasm. Phosphoribosylaminoimidazole carboxylase (EC 4.1.1.21), encoded by 491077.3.402_22.peg or 491077.3.403_9.peg or 491077.3.618_9.peg.
- 5-amino-1-(5-phospho-D-ribosyl)imidazole-4-carboxylate + L-aspartate + ATP => (S)-2-[5-Amino-1-(5-phospho-D-ribosyl)imidazole-4-carboxamido]succinate + ADP + H+ + phosphate in the cytoplasm. phosphoribosylaminoimidazolesuccinocarboxamide synthase (EC 6.3.2.6), encoded by 491077.3.405_10.peg.